Model Exported from COBRA Toolbox (pwendering/COMMIT): Reactions with no subsystem (part 7 of 7)
Organism: an organism or community that the file does not name
1491 reactions and 574 genes.

reaction | equation | compartment | EC | gene rule | PMID
MNXR97435_c | H+ + H2O + 2,5-Diamino-6-(ribosylamino)-4-(3H)-pyrimidinone 5'-phosphate → Ammonium + 5-Amino-6-(5'-phosphoribosylamino)uracil | cytosol | - | Soil809|Soil809.peg.1411 | -
MNXR100458_c | 2 H2O + GTP → 2 H+ + GMP + 2 Phosphate | cytosol | - | Soil809|Soil809.peg.2157 | -
MNXR100459_c | H+ + H2O + GTP → Ammonium + XTP | cytosol | - | none (spontaneous) | -
MNXR138659_c | XTP + H2O → H+ + Diphosphate + Xanthosine 5'-phosphate | cytosol | - | Soil809|Soil809.peg.206 | -
MNXR102051_c | XTP + H2O → H+ + Diphosphate + XMP | cytosol | - | Soil809|Soil809.peg.206 | -
MNXR100463_c | GTP → Diphosphate + 3',5'-Cyclic GMP | cytosol | - | Soil809|Soil809.peg.942 | -
MNXR100078_c | H2O + 3',5'-Cyclic GMP → H+ + GMP | cytosol | - | Soil809|Soil809.peg.253 | -
MNXR100546_c_2 | (S)-3-Hydroxydodecanoyl-CoA + Nicotinamide adenine dinucleotide → H+ + Nicotinamide adenine dinucleotide - reduced + 3-Oxododecanoyl-CoA | cytosol | - | Soil809|Soil809.peg.2127 or Soil809|Soil809.peg.457 | -
MNXR95199_c_2 | Coenzyme A + 3-Oxododecanoyl-CoA → Decanoyl-CoA (n-C10:0CoA) + Acetyl-CoA | cytosol | - | Soil809|Soil809.peg.2128 | -
MNXR99127_c | Decanoyl-CoA (n-C10:0CoA) + H2O → H+ + Coenzyme A + Decanoate (n-C10:0) | cytosol | - | Soil809|Soil809.peg.1804 | -
MNXR95200_c | Coenzyme A + 3-Oxododecanoyl-CoA → Acetyl-CoA + Decanoyl CoA | cytosol | - | Soil809|Soil809.peg.1925 or Soil809|Soil809.peg.2128 | -
MNXR109095_c | Flavin adenine dinucleotide oxidized + Decanoyl CoA ⇌ Flavin adenine dinucleotide reduced + Trans-Dec-2-enoyl-CoA | cytosol | - | Soil809|Soil809.peg.1132 or Soil809|Soil809.peg.1812 or Soil809|Soil809.peg.807 | -
MNXR95312_c | H+ + Nicotinamide adenine dinucleotide - reduced + Trans-Dec-2-enoyl-CoA → Decanoyl CoA + Nicotinamide adenine dinucleotide | cytosol | - | Soil809|Soil809.peg.871 | -
MNXR97889_c | H2O + Trans-Dec-2-enoyl-CoA → (S)-3-Hydroxydecanoyl-CoA | cytosol | - | Soil809|Soil809.peg.806 or Soil809|Soil809.peg.1348 | -
MNXR100545_c_2 | (S)-3-Hydroxydecanoyl-CoA + Nicotinamide adenine dinucleotide → H+ + Nicotinamide adenine dinucleotide - reduced + 3-Oxodecanoyl-CoA | cytosol | - | Soil809|Soil809.peg.2127 or Soil809|Soil809.peg.457 | -
MNXR95198_c_2 | Coenzyme A + 3-Oxodecanoyl-CoA → Acetyl-CoA + Octanoyl-CoA (n-C8:0CoA) | cytosol | - | Soil809|Soil809.peg.2128 | -
MNXR100549_c_2 | (S)-3-Hydroxyoctadecanoyl-CoA + Nicotinamide adenine dinucleotide → H+ + Nicotinamide adenine dinucleotide - reduced + 3-Oxooctadecanoyl-CoA | cytosol | - | Soil809|Soil809.peg.2127 | -
MNXR101166_c | H2O + 2-hexadec-9-enoyl-sn-glycerol 3-phosphate → 2 H+ + Glycerol 3-phosphate + Hexadecenoate (n-C16:1) | cytosol | - | - | -
MNXR138624_c | D-Mannonate → H2O + 2-Dehydro-3-deoxy-D-gluconate | cytosol | - | - | -
MNXR101861_c | H2O + Nicotinamide adenine dinucleotide → 2 H+ + AMP + NMN | cytosol | - | Soil809|Soil809.peg.1690 or Soil809|Soil809.peg.296 | -
MNXR101970_c | H2O + NMN → N Ribosylnicotinamide + Phosphate | cytosol | - | - | -
MNXR104069_c | N Ribosylnicotinamide + ATP → H+ + NMN + ADP | cytosol | - | Soil809|Soil809.peg.1703 | -
MNXR101971_c | H2O + NMN → H+ + Alpha-D-Ribose 5-phosphate + Nicotinamide | cytosol | - | - | -
MNXR101977_c | H2O + Nicotinamide → Ammonium + Nicotinate | cytosol | - | Soil809|Soil809.peg.1401 | -
MNXR95841_c | H+ + ATP + NMN → Diphosphate + Nicotinamide adenine dinucleotide | cytosol | - | Soil809|Soil809.peg.116 | -
MNXR103048_c | N Ribosylnicotinamide + Phosphate → H+ + Nicotinamide + Alpha-D-Ribose 1-phosphate | cytosol | - | Soil809|Soil809.peg.1441 | -
MNXR106899_c | N Ribosylnicotinamide + H2O → H+ + Nicotinamide + D-Ribose | cytosol | - | Soil809|Soil809.peg.1434 | -
MNXR101872_c | H+ + Nicotinamide adenine dinucleotide - reduced + Ubiquinone-8 → Ubiquinol-8 + Nicotinamide adenine dinucleotide | cytosol | - | Soil809|Soil809.peg.381 | -
MNXR101882_c | ATP + Nicotinamide adenine dinucleotide → H+ + Nicotinamide adenine dinucleotide phosphate + ADP | cytosol | - | Soil809|Soil809.peg.2475 | -
MNXR101888_c | H2O + Nicotinamide adenine dinucleotide → H+ + Nicotinamide + ADPribose | cytosol | - | - | -
MNXR95480_c | H2O + ADPribose → 2 H+ + AMP + Alpha-D-Ribose 5-phosphate | cytosol | - | Soil809|Soil809.peg.2035 or Soil809|Soil809.peg.2453 or Soil809|Soil809.peg.2472 or Soil809|Soil809.peg.870 | -
MNXR106807_c | H2O + ADPribose → 2 H+ + AMP + ribose 5 phosphate | cytosol | - | Soil809|Soil809.peg.2472 or Soil809|Soil809.peg.763 | -
MNXR101891_c | H+ + Ubiquinone-8 + Nicotinamide adenine dinucleotide phosphate - reduced → Ubiquinol-8 + Nicotinamide adenine dinucleotide phosphate | cytosol | - | Soil809|Soil809.peg.1186 | -
MNXR101898_c | Nicotinamide adenine dinucleotide phosphate - reduced + Nicotinamide adenine dinucleotide → Nicotinamide adenine dinucleotide - reduced + Nicotinamide adenine dinucleotide phosphate | cytosol | - | Soil809|Soil809.peg.524 or Soil809|Soil809.peg.526 or Soil809|Soil809.peg.789 or (Soil809|Soil809.peg.524 and Soil809|Soil809.peg.526) or (Soil809|Soil809.peg.524 and Soil809|Soil809.peg.525 and Soil809|Soil809.peg.526) | -
MNXR101948_c | H+ ⇌ | cytosol | - | none (spontaneous) | -
MNXR96131_c | H2O + ATP → H+ + ADP + Phosphate | cytosol | - | Soil809|Soil809.peg.1035 or Soil809|Soil809.peg.1151 or Soil809|Soil809.peg.158 | -
MNXR102043_c | H2O + GTP → H+ + GDP + Phosphate | cytosol | - | Soil809|Soil809.peg.158 | -
MNXR102052_c | H2O + GTP → H+ + Diphosphate + GMP | cytosol | - | Soil809|Soil809.peg.414 | -
MNXR102054_c | H2O + ATP → H+ + Diphosphate + AMP | cytosol | - | Soil809|Soil809.peg.414 | -
MNXR102058_c | H2O + GTP → Inorganic triphosphate + Guanosine | cytosol | - | Soil809|Soil809.peg.2053 | -
MNXR102190_c | H+ + Orotidine 5'-phosphate → CO2 + UMP | cytosol | - | Soil809|Soil809.peg.2183 | -
MNXR102378_c | 2 H+ + Adenosine 3',5'-bisphosphate + Sulfate ⇌ H2O + 3'-Phosphoadenylyl sulfate | cytosol | - | - | -
MNXR102563_e | H2O + Phosphatidylglycerophosphate (dihexadecanoyl, n-C16:0) → Phosphatidylglycerol (dihexadecanoyl, n-C16:0) + Phosphate | extracellular space | - | - | -
MNXR96784_e | 2 Phosphatidylglycerol (dihexadecanoyl, n-C16:0) ⇌ Cardiolipin (tetrahexadecanoyl, n-C16:0) + Glycerol | extracellular space | - | Soil809|Soil809.peg.1220 | -
MNXR96777_e | H2O + Cardiolipin (tetrahexadecanoyl, n-C16:0) → H+ + 1,2-dihexadecanoyl-sn-glycerol 3-phosphate + Phosphatidylglycerol (dihexadecanoyl, n-C16:0) | extracellular space | - | - | -
MNXR102992_e | 1,2-dihexadecanoyl-sn-glycerol 3-phosphate + H2O → H+ + Hexadecanoate (n-C16:0) + 1-hexadecanoyl-sn-glycerol 3-phosphate | extracellular space | - | - | -
MNXR101144_e | H2O + 1-hexadecanoyl-sn-glycerol 3-phosphate → H+ + Hexadecanoate (n-C16:0) + Glycerol 3-phosphate | extracellular space | - | - | -
MNXR96781_e | 2 Phosphatidylglycerol (didodecanoyl, n-C12:0) ⇌ Cardiolipin (tetradodecanoyl, n-C12:0) + Glycerol | extracellular space | - | Soil809|Soil809.peg.1220 | -
MNXR96774_e | H2O + Cardiolipin (tetradodecanoyl, n-C12:0) → H+ + Phosphatidylglycerol (didodecanoyl, n-C12:0) + 1,2-didodecanoyl-sn-glycerol 3-phosphate | extracellular space | - | - | -
MNXR102989_e | H2O + 1,2-didodecanoyl-sn-glycerol 3-phosphate → H+ + Dodecanoate (n-C12:0) + 1-dodecanoyl-sn-glycerol 3-phosphate | extracellular space | - | - | -
MNXR101141_e | H2O + 1-dodecanoyl-sn-glycerol 3-phosphate → H+ + Dodecanoate (n-C12:0) + Glycerol 3-phosphate | extracellular space | - | - | -
MNXR96782_e | 2 Phosphatidylglycerol (ditetradecanoyl, n-C14:0) ⇌ Cardiolipin (tetratetradecanoyl, n-C14:0) + Glycerol | extracellular space | - | Soil809|Soil809.peg.1220 | -
MNXR96775_e | H2O + Cardiolipin (tetratetradecanoyl, n-C14:0) → H+ + 1,2-ditetradecanoyl-sn-glycerol 3-phosphate + Phosphatidylglycerol (ditetradecanoyl, n-C14:0) | extracellular space | - | - | -
MNXR102348_e | H2O + 1,2-ditetradecanoyl-sn-glycerol 3-phosphate → 1,2-Diacyl-sn-glycerol (ditetradecanoyl, n-C14:0) + Phosphate | extracellular space | - | - | -
MNXR102990_e | H2O + 1,2-ditetradecanoyl-sn-glycerol 3-phosphate → H+ + Tetradecanoate (n-C14:0) + 1-tetradecanoyl-sn-glycerol 3-phosphate | extracellular space | - | - | -
MNXR101142_e | H2O + 1-tetradecanoyl-sn-glycerol 3-phosphate → H+ + Tetradecanoate (n-C14:0) + Glycerol 3-phosphate | extracellular space | - | - | -
MNXR96783_e | 2 Phosphatidylglycerol (ditetradec-7-enoyl, n-C14:1) ⇌ Cardiolipin (tetratetradec-7-enoyl, n-C14:1) + Glycerol | extracellular space | - | Soil809|Soil809.peg.1220 | -
MNXR96776_e | H2O + Cardiolipin (tetratetradec-7-enoyl, n-C14:1) → H+ + Phosphatidylglycerol (ditetradec-7-enoyl, n-C14:1) + 1,2-ditetradec-7-enoyl-sn-glycerol 3-phosphate | extracellular space | - | - | -
MNXR102991_e | H2O + 1,2-ditetradec-7-enoyl-sn-glycerol 3-phosphate → H+ + Tetradecenoate (n-C14:1) + 1-tetradec-7-enoyl-sn-glycerol 3-phosphate | extracellular space | - | - | -
MNXR101143_e | H2O + 1-tetradec-7-enoyl-sn-glycerol 3-phosphate → H+ + Tetradecenoate (n-C14:1) + Glycerol 3-phosphate | extracellular space | - | - | -
MNXR96786_e | 2 Phosphatidylglycerol (dihexadec-9-enoyl, n-C16:1) ⇌ Cardiolipin (tetrahexadec-9-enoyl, n-C16:1) + Glycerol | extracellular space | - | Soil809|Soil809.peg.1220 | -
MNXR96778_e | H2O + Cardiolipin (tetrahexadec-9-enoyl, n-C16:1) → H+ + Phosphatidylglycerol (dihexadec-9-enoyl, n-C16:1) + 1,2-dihexadec-9-enoyl-sn-glycerol 3-phosphate | extracellular space | - | - | -
MNXR102353_e | H2O + 1,2-dihexadec-9-enoyl-sn-glycerol 3-phosphate → 1,2-Diacyl-sn-glycerol (dihexadec-9-enoyl, n-C16:1) + Phosphate | extracellular space | - | - | -
MNXR102971_e | H2O + 1,2-dihexadec-9-enoyl-sn-glycerol 3-phosphate → 2-hexadec-9-enoyl-sn-glycerol 3-phosphate + Hexadecenoate (n-C16:1) | extracellular space | - | - | -
MNXR96787_e | 2 Phosphatidylglycerol (dioctadecanoyl, n-C18:0) ⇌ Cardiolipin (tetraoctadecanoyl, n-C18:0) + Glycerol | extracellular space | - | Soil809|Soil809.peg.1220 | -
MNXR96779_e | H2O + Cardiolipin (tetraoctadecanoyl, n-C18:0) → H+ + 1,2-dioctadecanoyl-sn-glycerol 3-phosphate + Phosphatidylglycerol (dioctadecanoyl, n-C18:0) | extracellular space | - | - | -
MNXR102994_e | H2O + 1,2-dioctadecanoyl-sn-glycerol 3-phosphate → H+ + Octadecanoate (n-C18:0) + 1-octadecanoyl-sn-glycerol 3-phosphate | extracellular space | - | - | -
MNXR101146_e | H2O + 1-octadecanoyl-sn-glycerol 3-phosphate → H+ + Octadecanoate (n-C18:0) + Glycerol 3-phosphate | extracellular space | - | - | -
MNXR96788_e | 2 Phosphatidylglycerol (dioctadec-11-enoyl, n-C18:1) ⇌ Cardiolipin (tetraoctadec-11-enoyl, n-C18:1) + Glycerol | extracellular space | - | Soil809|Soil809.peg.1220 | -
MNXR96780_e | H2O + Cardiolipin (tetraoctadec-11-enoyl, n-C18:1) → H+ + Phosphatidylglycerol (dioctadec-11-enoyl, n-C18:1) + 1,2-dioctadec-11-enoyl-sn-glycerol 3-phosphate | extracellular space | - | - | -
MNXR102995_e | H2O + 1,2-dioctadec-11-enoyl-sn-glycerol 3-phosphate → H+ + Octadecenoate (n-C18:1) + 1-octadec-11-enoyl-sn-glycerol 3-phosphate | extracellular space | - | - | -
MNXR101147_e | H2O + 1-octadec-11-enoyl-sn-glycerol 3-phosphate → H+ + Octadecenoate (n-C18:1) + Glycerol 3-phosphate | extracellular space | - | - | -
MNXR102974_e | H2O + Phosphatidylethanolamine (didodecanoyl, n-C12:0) → H+ + Dodecanoate (n-C12:0) + 2-Acyl-sn-glycero-3-phosphoethanolamine (n-C12:0) | extracellular space | - | - | -
MNXR102975_e | H2O + Phosphatidylethanolamine (ditetradecanoyl, n-C14:0) → H+ + Tetradecanoate (n-C14:0) + 2-Acyl-sn-glycero-3-phosphoethanolamine (n-C14:0) | extracellular space | - | - | -
MNXR102976_e | H2O + Phosphatidylethanolamine (ditetradec-7-enoyl, n-C14:1) → H+ + 2-Acyl-sn-glycero-3-phosphoethanolamine (n-C14:1) + Tetradecenoate (n-C14:1) | extracellular space | - | - | -
MNXR102978_e | H2O + Phosphatidylethanolamine (dihexadec-9enoyl, n-C16:1) → H+ + 2-Acyl-sn-glycero-3-phosphoethanolamine (n-C16:1) + Hexadecenoate (n-C16:1) | extracellular space | - | - | -
MNXR100808_c | Diphosphate + H2O → H+ + 2 Phosphate | cytosol | - | Soil809|Soil809.peg.1146 or Soil809|Soil809.peg.1629 | -
MNXR103113_c | Diphosphate + ATP → Inorganic triphosphate + ADP | cytosol | - | Soil809|Soil809.peg.1214 or Soil809|Soil809.peg.1335 | -
MNXR103114_c | ATP + Phosphate → Diphosphate + ADP | cytosol | - | Soil809|Soil809.peg.1214 | -
MNXR103394_c | H+ + Ubiquinone + Nicotinamide adenine dinucleotide phosphate - reduced → Ubiquinol + Nicotinamide adenine dinucleotide phosphate | cytosol | - | Soil809|Soil809.peg.1667 | -
MNXR104241_c | H2O + ATP + GTP + Sulfate → Diphosphate + Adenosine 5'-phosphosulfate + GDP + Phosphate | cytosol | - | Soil809|Soil809.peg.726 | -
MNXR95159_c | Adenosine 5'-phosphosulfate + ATP → H+ + 3'-Phosphoadenylyl sulfate + ADP | cytosol | - | Soil809|Soil809.peg.1606 | -
MNXR138822_c | D-Sorbitol + Nicotinamide adenine dinucleotide → H+ + Nicotinamide adenine dinucleotide - reduced + D-Fructose | cytosol | - | Soil809|Soil809.peg.1369 or Soil809|Soil809.peg.446 | -
MNXR104300_c | N-Succinyl-LL-2,6-diaminoheptanedioate + H2O → Succinate + LL-2,6-Diaminoheptanedioate | cytosol | - | Soil809|Soil809.peg.1599 or Soil809|Soil809.peg.2288 | -
MNXR97143_c | LL-2,6-Diaminoheptanedioate ⇌ Meso-2,6-Diaminoheptanedioate | cytosol | - | Soil809|Soil809.peg.34 | -
MNXR97141_c | H+ + Meso-2,6-Diaminoheptanedioate → CO2 + L-Lysine | cytosol | - | Soil809|Soil809.peg.1871 | -
MNXR101258_c | O2 + L-Lysine → H+ + CO2 + H2O + 5-Aminopentanamide | cytosol | - | - | -
MNXR95868_c | H2O + 5-Aminopentanamide → Ammonium + 5-Aminopentanoate | cytosol | - | Soil809|Soil809.peg.318 | -
MNXR101256_c | H+ + L-Lysine → CO2 + cadaverine | cytosol | - | Soil809|Soil809.peg.111 or Soil809|Soil809.peg.1780 | -
MNXR104338_c | D-Serine → Ammonium + Pyruvate | cytosol | - | Soil809|Soil809.peg.431 | -
MNXR138841_c | Sucrose + H2O → D-Glucose + D-Fructose | cytosol | - | - | -
MNXR104630_c | Ubiquinone-8 + Flavin adenine dinucleotide reduced → H+ + Ubiquinol-8 + Flavin adenine dinucleotide oxidized | cytosol | - | (Soil809|Soil809.peg.1423 and Soil809|Soil809.peg.1424) or Soil809|Soil809.peg.1426 or Soil809|Soil809.peg.1425 | -
MNXR106659_c | Nicotinamide adenine dinucleotide phosphate + Pretyrosine → CO2 + Nicotinamide adenine dinucleotide phosphate - reduced + L-Tyrosine | cytosol | - | Soil809|Soil809.peg.2462 | -
MNXR141834_c | 3 H2O + GTP → 3 H+ + Diphosphate + Formate + 2 5 Diamino 6 5 phosphoribosylamino 4 pyrimidineone | cytosol | - | Soil809|Soil809.peg.1409 | -
MNXR141996_c | H+ + H2O + 2 5 Diamino 6 5 phosphoribosylamino 4 pyrimidineone → Ammonium + 5-Amino-6-(5'-phosphoribosylamino)uracil | cytosol | - | Soil809|Soil809.peg.1411 and Soil809|Soil809.peg.1411 | -
MNXR134334_c | BDOH + Nicotinamide adenine dinucleotide ⇌ H+ + Nicotinamide adenine dinucleotide - reduced + ACTN | cytosol | - | Soil809|Soil809.peg.1370 | -
MNXR107452_c | ACTN + Nicotinamide adenine dinucleotide ⇌ H+ + Nicotinamide adenine dinucleotide - reduced + Diacetyl | cytosol | - | Soil809|Soil809.peg.1367 | -
MNXR115660_c | H+ + Diacetyl + Nicotinamide adenine dinucleotide phosphate - reduced → ACTN + Nicotinamide adenine dinucleotide phosphate | cytosol | - | Soil809|Soil809.peg.1367 | -
MNXR112524_c | H+ + Nicotinamide adenine dinucleotide - reduced + Diacetyl → S Acetoin + Nicotinamide adenine dinucleotide | cytosol | - | Soil809|Soil809.peg.1367 | -
MNXR113840_c | Nicotinamide adenine dinucleotide + (R,S)-2,3-butanediol ⇌ H+ + Nicotinamide adenine dinucleotide - reduced + S Acetoin | cytosol | - | Soil809|Soil809.peg.1370 or Soil809|Soil809.peg.1369 | -
MNXR102037_c | AMP + H2O → Adenosine + Phosphate | cytosol | - | Soil809|Soil809.peg.1124 | -
MNXR100453_c | H2O + GTP → H+ + Formate + 7 8 Dihydroneopterin 3 triphosphate | cytosol | - | Soil809|Soil809.peg.1152 | -
MNXR102034_c | H2O + CMP → Cytidine + Phosphate | cytosol | - | Soil809|Soil809.peg.1124 | -
MNXR97039_c | H+ + H2O + Cytidine → Ammonium + Uridine | cytosol | - | Soil809|Soil809.peg.1432 | -
MNXR97040_c | H2O + Cytidine → D-Ribose + Cytosine | cytosol | - | Soil809|Soil809.peg.1434 | -
MNXR97041_c | ATP + Cytidine → H+ + CMP + ADP | cytosol | - | Soil809|Soil809.peg.558 | -
MNXR97042_c | Cytidine + GTP → H+ + GDP + CMP | cytosol | - | Soil809|Soil809.peg.558 | -
MNXR96455_c | 2 Hydrogen peroxide → 2 H2O + O2 | cytosol | - | Soil809|Soil809.peg.1533 | -
MNXR134508_c | 2 3 Dihydroxy 3 methylvalerate → H2O + (S)-3-Methyl-2-oxopentanoate | cytosol | - | Soil809|Soil809.peg.1582 | -
MNXR141961_c | H+ + ADP + deoxyribose 5 phosphate ⇌ Deoxyribose + ATP | cytosol | - | Soil809|Soil809.peg.287 or Soil809|Soil809.peg.799 | -
MNXR126494_c | Deoxyribose + ATP → H+ + 2-Deoxy-D-ribose 5-phosphate + ADP | cytosol | - | Soil809|Soil809.peg.799 | -
MNXR97787_c | 2-Deoxy-D-ribose 5-phosphate → Glyceraldehyde 3-phosphate + Acetaldehyde | cytosol | - | Soil809|Soil809.peg.2012 | -
MNXR99561_c | 4 H+ + 4 Fe2+ + O2 ⇌ 4 Fe3+ + 2 H2O | cytosol | - | Soil809|Soil809.peg.1826 | -
MNXR142315_c | H+ + H2O + L 2 Lysophosphatidylethanolamine → Octadecanoate (n-C18:0) + Glycerophosphoethanolamine | cytosol | - | Soil809|Soil809.peg.834 | -
MNXR138935_c | H2O + GTP → Formamidopyrimidine nucleoside triphosphate | cytosol | - | Soil809|Soil809.peg.1152 | -
MNXR107913_c | H+ + ALCTT + Nicotinamide adenine dinucleotide phosphate - reduced ⇌ Nicotinamide adenine dinucleotide phosphate + 2 3 Dihydroxy isovalerate | cytosol | - | Soil809|Soil809.peg.1585 | -
MNXR106867_c | 2 3 Dihydroxy isovalerate → H2O + 3-Methyl-2-oxobutanoate | cytosol | - | Soil809|Soil809.peg.1582 | -
MNXR106658_c | Pretyrosine + Nicotinamide adenine dinucleotide → Nicotinamide adenine dinucleotide - reduced + CO2 + L-Tyrosine | cytosol | - | Soil809|Soil809.peg.2462 | -
MNXR115695_c | H2O → a 1,4-α-D-glucan | cytosol | - | Soil809|Soil809.peg.638 | -
MNXR96119_c | ATP + GDP → GTP + ADP | cytosol | - | Soil809|Soil809.peg.129 | -
MNXR107368_c | H2O + L-Isoleucine + Nicotinamide adenine dinucleotide → H+ + Nicotinamide adenine dinucleotide - reduced + Ammonium + (S)-3-Methyl-2-oxopentanoate | cytosol | - | Soil809|Soil809.peg.563 | -
MNXR101096_c | L-Leucine + H2O + Nicotinamide adenine dinucleotide → H+ + Nicotinamide adenine dinucleotide - reduced + Ammonium + 4-Methyl-2-oxopentanoate | cytosol | - | Soil809|Soil809.peg.563 | -
MNXR140107_c | H2O → D-glucopyranose + a 1,4-α-D-glucan | cytosol | - | Soil809|Soil809.peg.1227 | -
MNXR101311_c | Nicotinamide adenine dinucleotide + D-Mannitol 1-phosphate → H+ + Nicotinamide adenine dinucleotide - reduced + β-D-fructofuranose 6-phosphate | cytosol | - | Soil809|Soil809.peg.435 or Soil809|Soil809.peg.511 | -
MNXR116167_c | H2O + a purine ribonucleoside → D-Ribose + a purine base | cytosol | - | Soil809|Soil809.peg.1434 | -
MNXR140180_c | β-D-cellobiose + H2O → 2 D-glucopyranose | cytosol | - | Soil809|Soil809.peg.827 or Soil809|Soil809.peg.1279 | -
MNXR140247_c | Phosphate → α-D-glucopyranose 1-phosphate + a maltodextrin | cytosol | - | Soil809|Soil809.peg.232 | -
MNXR140778_c | H2O + linamarin → 2-hydroxy-2-methylpropanenitrile + D-glucopyranose | cytosol | - | Soil809|Soil809.peg.827 or Soil809|Soil809.peg.1279 | -
MNXR139985_c | H2O → Maltohexaose + a 1,4-α-D-glucan | cytosol | - | Soil809|Soil809.peg.638 | -
MNXR138617_c | H2O + Maltohexaose → D-Glucose + Maltopentaose | cytosol | - | Soil809|Soil809.peg.1231 | -
MNXR140394_c | H2O + Maltohexaose → Maltopentaose + D-glucopyranose | cytosol | - | Soil809|Soil809.peg.1227 | -
MNXR140397_c | Phosphate + Maltohexaose → Maltopentaose + α-D-glucopyranose 1-phosphate | cytosol | - | Soil809|Soil809.peg.232 | -
MNXR140934_c | Phosphate → a 1,4-α-D-glucan + α-D-glucopyranose 1-phosphate | cytosol | - | Soil809|Soil809.peg.232 | -
MNXR111638_c | 2 GTP → 2 Diphosphate + cyclic di-3',5'-guanylate | cytosol | - | Soil809|Soil809.peg.852 or Soil809|Soil809.peg.1198 or Soil809|Soil809.peg.589 | -
MNXR112477_c | H2O + cyclic di-3',5'-guanylate → H+ + 5-Phosphoguanylyl(3->5)guanosine | cytosol | - | Soil809|Soil809.peg.1730 | -
MNXR101935_c | UDP + ATP → UTP + ADP | cytosol | - | Soil809|Soil809.peg.129 | -
MNXR112370_c | H+ + Nicotinamide adenine dinucleotide phosphate - reduced + 2,5-didehydro-D-gluconate → 2-keto-L-gulonate + Nicotinamide adenine dinucleotide phosphate | cytosol | - | Soil809|Soil809.peg.490 or Soil809|Soil809.peg.505 | -
MNXR140540_c | 2 Sucrose + ATP ⇌ H+ + ADP + Sucrose 6-phosphate | cytosol | - | Soil809|Soil809.peg.2262 | -
MNXR138350_c | H2O + Sucrose 6-phosphate → D-Glucose 6-phosphate + D-Fructose | cytosol | - | - | -
MNXR100088_c | ATP + GDP → Guanosine 3',5'-bis(diphosphate) + AMP | cytosol | - | Soil809|Soil809.peg.2157 | -
MNXR103109_c | Guanosine 3',5'-bis(diphosphate) + H2O → H+ + Diphosphate + GDP | cytosol | - | Soil809|Soil809.peg.2157 | -
MNXR95858_c | H+ + 2 ATP → bis(5'-adenosyl) tetraphosphate + Diphosphate | cytosol | - | Soil809|Soil809.peg.1161 | -
MNXR95435_c | H+ + ATP + ADP ⇌ bis(5'-adenosyl) tetraphosphate + Phosphate | cytosol | - | Soil809|Soil809.peg.2144 | -
MNXR105262_c | xylitol + Nicotinamide adenine dinucleotide ⇌ H+ + Nicotinamide adenine dinucleotide - reduced + D-Xylulose | cytosol | - | Soil809|Soil809.peg.1369 or Soil809|Soil809.peg.1370 or Soil809|Soil809.peg.1371 | -
MNXR132633_c | D-Xylose ⇌ D-Xylulose | cytosol | - | Soil809|Soil809.peg.1701 | -
MNXR105255_c | ATP + D-Xylulose → H+ + D-Xylulose 5-phosphate + ADP | cytosol | - | Soil809|Soil809.peg.1702 | -
MNXR105253_c | D-Xylopyranose ⇌ D-Xylulose | cytosol | - | Soil809|Soil809.peg.1701 | -
MNXR110843_c | D-arabinitol + Nicotinamide adenine dinucleotide phosphate ⇌ H+ + D-Xylulose + Nicotinamide adenine dinucleotide phosphate - reduced | cytosol | - | Soil809|Soil809.peg.315 or Soil809|Soil809.peg.446 | -
MNXR122012_c | BCAA-dehydrogenase-DH-lipoyl + Nicotinamide adenine dinucleotide ⇌ H+ + Nicotinamide adenine dinucleotide - reduced + BCAA-dehydrogenase-lipoyl | cytosol | - | Soil809|Soil809.peg.1442 or Soil809|Soil809.peg.2107 | -
MNXR139979_c | 2 Sucrose + H2O → beta-D-fructofuranose + D-glucopyranose | cytosol | - | Soil809|Soil809.peg.1818 | -
MNXR122011_c | Oxo-glutarate-dehydrogenase-DH-lipoyl + Nicotinamide adenine dinucleotide ⇌ H+ + Nicotinamide adenine dinucleotide - reduced + a [2-oxoglutarate dehydrogenase E2 protein] N6-lipoyl-L-lysine | cytosol | - | Soil809|Soil809.peg.1442 or Soil809|Soil809.peg.1759 or Soil809|Soil809.peg.2107 | -
MNXR116078_c | H+ + Nicotinamide adenine dinucleotide - reduced + Ubiquinone ⇌ Ubiquinol + Nicotinamide adenine dinucleotide | cytosol | - | Soil809|Soil809.peg.271 or Soil809|Soil809.peg.1740 | -
MNXR123304_c | Ubiquinone + (S)-Dihydroorotate → Ubiquinol + Orotate | cytosol | - | Soil809|Soil809.peg.2332 | -
MNXR113841_c | Nicotinamide adenine dinucleotide + (R,S)-2,3-butanediol ⇌ H+ + Nicotinamide adenine dinucleotide - reduced + R Acetoin | cytosol | - | Soil809|Soil809.peg.1367 | -
MNXR95419_c | R Acetoin + Nicotinamide adenine dinucleotide → H+ + Nicotinamide adenine dinucleotide - reduced + Diacetyl | cytosol | - | Soil809|Soil809.peg.1367 | -
MNXR95421_c | Nicotinamide adenine dinucleotide phosphate + R Acetoin → H+ + Diacetyl + Nicotinamide adenine dinucleotide phosphate - reduced | cytosol | - | Soil809|Soil809.peg.1367 | -
MNXR107844_c | BDOH + Nicotinamide adenine dinucleotide ⇌ H+ + Nicotinamide adenine dinucleotide - reduced + R Acetoin | cytosol | - | Soil809|Soil809.peg.1370 or Soil809|Soil809.peg.1369 or Soil809|Soil809.peg.1367 | -
MNXR103440_c | all-trans-retinol + Nicotinamide adenine dinucleotide phosphate ⇌ H+ + all-trans-retinal + Nicotinamide adenine dinucleotide phosphate - reduced | cytosol | - | Soil809|Soil809.peg.1724 | -
MNXR103439_c | all-trans-retinol + Nicotinamide adenine dinucleotide ⇌ H+ + Nicotinamide adenine dinucleotide - reduced + all-trans-retinal | cytosol | - | Soil809|Soil809.peg.315 or Soil809|Soil809.peg.1046 or Soil809|Soil809.peg.842 | -
MNXR123242_c | 2 Ubiquinol + O2 → 2 Ubiquinone + 2 H2O | cytosol | - | Soil809|Soil809.peg.91 or Soil809|Soil809.peg.92 | -
RXN-19778_c | Ubiquinol + Hydrogen peroxide → Ubiquinone + 2 H2O | cytosol | - | Soil809|Soil809.peg.91 | -
MNXR114023_c | propan-2-ol + Nicotinamide adenine dinucleotide ⇌ H+ + Nicotinamide adenine dinucleotide - reduced + acetone | cytosol | - | Soil809|Soil809.peg.1046 | -
MNXR95712_c | propan-2-ol + Nicotinamide adenine dinucleotide phosphate ⇌ H+ + acetone + Nicotinamide adenine dinucleotide phosphate - reduced | cytosol | - | Soil809|Soil809.peg.1046 | -
MNXR102509_c | ATP + D Tagatose 6 phosphate → H+ + D Tagatose 1 6 biphosphate + ADP | cytosol | - | Soil809|Soil809.peg.840 | -
MNXR106443_c | H2O + Nicotinamide adenine dinucleotide phosphate + 2,5-dioxopentanoate → 2 H+ + 2-Oxoglutarate + Nicotinamide adenine dinucleotide phosphate - reduced | cytosol | - | Soil809|Soil809.peg.2013 or Soil809|Soil809.peg.1900 or Soil809|Soil809.peg.305 or Soil809|Soil809.peg.195 or Soil809|Soil809.peg.1568 or Soil809|Soil809.peg.361 | -
MNXR100457_c | ATP + GTP → AMP + Guanosine 3'-diphosphate 5'-triphosphate | cytosol | - | Soil809|Soil809.peg.2157 | -
MNXR100094_c | Guanosine 3'-diphosphate 5'-triphosphate + H2O → H+ + Diphosphate + GTP | cytosol | - | Soil809|Soil809.peg.2157 | -
MNXR100099_c | Guanosine 3'-diphosphate 5'-triphosphate + H2O → H+ + Guanosine 3',5'-bis(diphosphate) + Phosphate | cytosol | - | Soil809|Soil809.peg.1629 | -
MNXR95958_c | H+ + Pretyrosine → CO2 + H2O + L-Phenylalanine | cytosol | - | Soil809|Soil809.peg.819 | -
MNXR126077_c | H2O + Nicotinamide adenine dinucleotide + L-Phenylalanine → H+ + Nicotinamide adenine dinucleotide - reduced + 2 Ammonium + 3-phenyl-2-oxopropanoate | cytosol | - | Soil809|Soil809.peg.563 | -
MNXR103334_c | Putrescine + H2O + O2 → 2 Ammonium + Hydrogen peroxide + 4-Aminobutanal | cytosol | - | Soil809|Soil809.peg.340 | -
MNXR96223_c | Coenzyme A + Benzoate + ATP → Diphosphate + AMP + Benzoyl-CoA | cytosol | - | Soil809|Soil809.peg.610 or Soil809|Soil809.peg.1304 or Soil809|Soil809.peg.1050 | -
MNXR105261_c | Nicotinamide adenine dinucleotide phosphate + xylitol ⇌ H+ + D-Xylopyranose + Nicotinamide adenine dinucleotide phosphate - reduced | cytosol | - | Soil809|Soil809.peg.490 or Soil809|Soil809.peg.505 | -
MNXR107063_c | D-glutamine + H2O ⇌ 2 Ammonium + D-Glutamate | cytosol | - | Soil809|Soil809.peg.1089 | -
MNXR140104_c | beta-L-lyxopyranose ⇌ L Lyxulose | cytosol | - | Soil809|Soil809.peg.846 | -
MNXR139076_c | L Lyxulose + ATP ⇌ H+ + L Xylulose 1 phosphate + ADP | cytosol | - | Soil809|Soil809.peg.843 | -
MNXR139923_c | ATP + β-D-fructofuranose 1-phosphate → H+ + ADP + 2 β-D-fructose 1,6-bisphosphate | cytosol | - | Soil809|Soil809.peg.840 | -
MNXR122009_c | n 1-4-alpha-D-Glucan → n Starch | cytosol | - | Soil809|Soil809.peg.234 | -
MNXR140842_c | β-D-fructofuranose 1-phosphate → D-Glyceraldehyde + Dihydroxyacetone phosphate | cytosol | - | Soil809|Soil809.peg.368 | -
MNXR139130_c | H2O + (4-hydroxyphenyl)acetaldehyde + Nicotinamide adenine dinucleotide → 2 H+ + Nicotinamide adenine dinucleotide - reduced + (4-hydroxyphenyl)acetate | cytosol | - | Soil809|Soil809.peg.928 | -
MNXR139131_c | H2O + (4-hydroxyphenyl)acetaldehyde + Nicotinamide adenine dinucleotide phosphate ⇌ H+ + (4-hydroxyphenyl)acetate + Nicotinamide adenine dinucleotide phosphate - reduced | cytosol | - | Soil809|Soil809.peg.928 | -
MNXR94831_c | 3,4-dihydroxyphenylacetaldehyde + H2O + Nicotinamide adenine dinucleotide → 2 H+ + Nicotinamide adenine dinucleotide - reduced + 3-4-Dihydroxyphenylacetate | cytosol | - | Soil809|Soil809.peg.928 | -
MNXR94839_c | 3,4-dihydroxyphenylacetaldehyde + H2O + Nicotinamide adenine dinucleotide phosphate ⇌ H+ + Nicotinamide adenine dinucleotide phosphate - reduced + 3-4-Dihydroxyphenylacetate | cytosol | - | Soil809|Soil809.peg.928 | -
MNXR108174_c | (2R)-homocitrate → H2O + cis-homoaconitate | cytosol | - | Soil809|Soil809.peg.1649 | -
MNXR100552_c | (1R,2S)-homoisocitrate ⇌ H2O + cis-homoaconitate | cytosol | - | Soil809|Soil809.peg.1649 | -
MNXR109188_c | 3,4-dihydroxyphenylglycolaldehyde + H2O + Nicotinamide adenine dinucleotide → 2 H+ + Nicotinamide adenine dinucleotide - reduced + 3,4-dihydroxymandelate | cytosol | - | Soil809|Soil809.peg.928 | -
MNXR109189_c | 3,4-dihydroxyphenylglycolaldehyde + H2O + Nicotinamide adenine dinucleotide phosphate ⇌ H+ + 3,4-dihydroxymandelate + Nicotinamide adenine dinucleotide phosphate - reduced | cytosol | - | Soil809|Soil809.peg.928 | -
MNXR109196_c | 3-methoxy-4-hydroxyphenylglycolaldehyde + H2O + Nicotinamide adenine dinucleotide → 2 H+ + Nicotinamide adenine dinucleotide - reduced + vanillyl mandelate | cytosol | - | Soil809|Soil809.peg.928 | -
MNXR109197_c | 3-methoxy-4-hydroxyphenylglycolaldehyde + H2O + Nicotinamide adenine dinucleotide phosphate ⇌ H+ + vanillyl mandelate + Nicotinamide adenine dinucleotide phosphate - reduced | cytosol | - | Soil809|Soil809.peg.928 | -
MNXR110844_c | D-arabinitol + Nicotinamide adenine dinucleotide phosphate ⇌ H+ + D Ribulose + Nicotinamide adenine dinucleotide phosphate - reduced | cytosol | - | Soil809|Soil809.peg.315 or Soil809|Soil809.peg.446 | -
MNXR114895_c | D-Sorbitol + Nicotinamide adenine dinucleotide phosphate ⇌ H+ + 2 keto-L-sorbose + Nicotinamide adenine dinucleotide phosphate - reduced | cytosol | - | Soil809|Soil809.peg.435 | -
MNXR138830_c | Flavin adenine dinucleotide oxidized + D-Sorbitol ⇌ Flavin adenine dinucleotide reduced + 2 keto-L-sorbose | cytosol | - | Soil809|Soil809.peg.1367 | -
MNXR111251_c | 3 H+ + 15-cis-4,4'-diapophytoene + 3 Flavin adenine dinucleotide oxidized ⇌ all-trans-4,4'-diaponeurosporene + 3 Flavin adenine dinucleotide reduced | cytosol | - | Soil809|Soil809.peg.1025 | -
MNXR113156_c | H+ + all-trans-4,4'-diaponeurosporene + Flavin adenine dinucleotide oxidized → all-trans-4,4'-diapolycopene + Flavin adenine dinucleotide reduced | cytosol | - | Soil809|Soil809.peg.1025 | -
MNXR113103_c | 4 H+ + 15-cis-4,4'-diapophytoene + 4 Flavin adenine dinucleotide oxidized ⇌ all-trans-4,4'-diapolycopene + 4 Flavin adenine dinucleotide reduced | cytosol | - | Soil809|Soil809.peg.1025 | -
MNXR113131_c | H+ + 15-cis-4,4'-diapophytoene + Flavin adenine dinucleotide oxidized → all-trans-4,4'-diapophytofluene + Flavin adenine dinucleotide reduced | cytosol | - | Soil809|Soil809.peg.1025 | -
MNXR113154_c | H+ + all-trans-4,4'-diapophytofluene + Flavin adenine dinucleotide oxidized → all-trans-4,4'-diapo-zeta-carotene + Flavin adenine dinucleotide reduced | cytosol | - | Soil809|Soil809.peg.1025 | -
MNXR113155_c | H+ + all-trans-4,4'-diapo-zeta-carotene + Flavin adenine dinucleotide oxidized → all-trans-4,4'-diaponeurosporene + Flavin adenine dinucleotide reduced | cytosol | - | Soil809|Soil809.peg.1025 | -
MNXR113132_c | (2R)-homocitrate ⇌ (1R,2S)-homoisocitrate | cytosol | - | Soil809|Soil809.peg.1649 | -
MNXR99215_c | 2 H+ + Nicotinamide adenine dinucleotide - reduced + Flavin adenine dinucleotide oxidized → Flavin adenine dinucleotide reduced + Nicotinamide adenine dinucleotide | cytosol | - | Soil809|Soil809.peg.1198 | -
MNXR100722_c | 17beta-estradiol + Nicotinamide adenine dinucleotide ⇌ H+ + Nicotinamide adenine dinucleotide - reduced + estrone | cytosol | - | Soil809|Soil809.peg.2451 or Soil809|Soil809.peg.1569 | -
MNXR100715_c | 17beta-estradiol + Nicotinamide adenine dinucleotide phosphate ⇌ H+ + estrone + Nicotinamide adenine dinucleotide phosphate - reduced | cytosol | - | Soil809|Soil809.peg.2451 or Soil809|Soil809.peg.1569 | -
MNXR109194_c | H2O + 3-Methoxy-4-hydroxyphenylacetaldehyde + Nicotinamide adenine dinucleotide ⇌ H+ + Nicotinamide adenine dinucleotide - reduced + homovanillate | cytosol | - | Soil809|Soil809.peg.928 | -
MNXR109195_c | H2O + 3-Methoxy-4-hydroxyphenylacetaldehyde + Nicotinamide adenine dinucleotide phosphate ⇌ H+ + homovanillate + Nicotinamide adenine dinucleotide phosphate - reduced | cytosol | - | Soil809|Soil809.peg.928 | -
MNXR139578_c | 2 H+ + 2,4,6-trinitrotoluene + 2 Nicotinamide adenine dinucleotide phosphate - reduced ⇌ 4-hydroxylamino-2,6-dinitrotoluene + H2O + 2 Nicotinamide adenine dinucleotide phosphate | cytosol | - | Soil809|Soil809.peg.150 | -
MNXR139579_c | 2 H+ + 2 Nicotinamide adenine dinucleotide - reduced + 2,4,6-trinitrotoluene ⇌ 4-hydroxylamino-2,6-dinitrotoluene + H2O + 2 Nicotinamide adenine dinucleotide | cytosol | - | Soil809|Soil809.peg.150 | -
MNXR112574_c | 2 H+ + 2 Nicotinamide adenine dinucleotide - reduced + 2,3,5-Trichloromaleylacetate ⇌ 2,4-Dichloro-3-oxoadipate + 2 Chloride + 2 Nicotinamide adenine dinucleotide | cytosol | - | Soil809|Soil809.peg.162 | -
MNXR112575_c | 2 H+ + 2 Nicotinamide adenine dinucleotide phosphate - reduced + 2,3,5-Trichloromaleylacetate ⇌ 2,4-Dichloro-3-oxoadipate + 2 Chloride + 2 Nicotinamide adenine dinucleotide phosphate | cytosol | - | Soil809|Soil809.peg.162 | -
MNXR132760_c | xylitol + Nicotinamide adenine dinucleotide ⇌ H+ + Nicotinamide adenine dinucleotide - reduced + D-Xylose | cytosol | - | Soil809|Soil809.peg.490 or Soil809|Soil809.peg.505 | -
MNXR113736_c | dihomocitrate ⇌ (-)threo-iso(homo)2citrate | cytosol | - | Soil809|Soil809.peg.1649 | -
MNXR96661_c | H2O + cis-(Homo)2-aconitate ⇌ (-)threo-iso(homo)2citrate | cytosol | - | Soil809|Soil809.peg.1649 | -
MNXR104018_c | dihomocitrate ⇌ H2O + cis-(Homo)2-aconitate | cytosol | - | Soil809|Soil809.peg.1649 | -
MNXR113737_c | trihomocitrate ⇌ (-)threo-iso(homo)3citrate | cytosol | - | Soil809|Soil809.peg.1649 | -
MNXR113738_c | H2O + cis-(Homo)3-aconitate ⇌ (-)threo-iso(homo)3citrate | cytosol | - | Soil809|Soil809.peg.1649 | -
MNXR104019_c | trihomocitrate ⇌ H2O + cis-(Homo)3-aconitate | cytosol | - | Soil809|Soil809.peg.1649 | -
MNXR139818_c | Nicotinamide adenine dinucleotide phosphate + L-Rhamnose ⇌ H+ + L-rhamnono-1,4-lactone + Nicotinamide adenine dinucleotide phosphate - reduced | cytosol | - | Soil809|Soil809.peg.444 | -
MNXR139832_c | Nicotinamide adenine dinucleotide + L-Rhamnose ⇌ H+ + Nicotinamide adenine dinucleotide - reduced + L-rhamnono-1,4-lactone | cytosol | - | Soil809|Soil809.peg.444 | -
MNXR138475_c | H2O + GDP-D-mannose → 2 H+ + GMP + D-Mannose 1-phosphate | cytosol | - | - | -
MNXR138573_c | H+ + GDP + D-Mannose 1-phosphate → GDP-D-mannose + Phosphate | cytosol | - | Soil809|Soil809.peg.1427 | -
MNXR138046_c | D-Mannose + ATP → H+ + ADP + D-Mannose 6-phosphate | cytosol | - | Soil809|Soil809.peg.1700 | -
MNXR138622_c | H2O + D-Mannose 6-phosphate → D-Mannose + Phosphate | cytosol | - | Soil809|Soil809.peg.2478 | -
MNXR103444_c | Nicotinamide adenine dinucleotide - reduced + 2 Rubredoxin oxidized → H+ + 2 Rubredoxin reduced + Nicotinamide adenine dinucleotide | cytosol | - | Soil809|Soil809.peg.57 | -
MNXR104082_c | 4 H+ + 4 Rubredoxin reduced + O2 → 4 Rubredoxin oxidized + 2 H2O | cytosol | - | - | -
MNXR107197_c | testosterone + Nicotinamide adenine dinucleotide ⇌ H+ + Nicotinamide adenine dinucleotide - reduced + androst-4-ene-3,17-dione | cytosol | - | Soil809|Soil809.peg.2451 or Soil809|Soil809.peg.1569 | -
MNXR107199_c | H+ + androst-4-ene-3,17-dione + Nicotinamide adenine dinucleotide phosphate - reduced → testosterone + Nicotinamide adenine dinucleotide phosphate | cytosol | - | Soil809|Soil809.peg.2451 or Soil809|Soil809.peg.1569 | -